Cardiolipin Biosynthesis CL(11:0/14:0/i-17:0/i-21:0) (PW185943)

Organism: Homo sapiens
Category: Metabolic

Summary:
Cardiolipin (CL) is an important component of the inner mitochondrial membrane where it constitutes about 20% of the total lipid composition. It is essential for the optimal function of numerous enzymes that are involved in mitochondrial energy metabolism (Wikipedia). Cardiolipin biosynthesis occurs mainly in the mitochondria, but there also exists an alternative synthesis route for CDP-diacylglycerol that takes place in the endoplasmic reticulum. This second route may supplement this pathway. All membrane-localized enzymes are coloured dark green in the image. First, dihydroxyacetone phosphate (or glycerone phosphate) from glycolysis is used by the cytosolic enzyme glycerol-3-phosphate dehydrogenase [NAD(+)] to synthesize sn-glycerol 3-phosphate. Second, the mitochondrial outer membrane enzyme glycerol-3-phosphate acyltransferase esterifies an acyl-group to the sn-1 position of sn-glycerol 3-phosphate to form 1-acyl-sn-glycerol 3-phosphate (lysophosphatidic acid or LPA). Third, the enzyme 1-acyl-sn-glycerol-3-phosphate acyltransferase converts LPA into phosphatidic acid (PA or 1,2-diacyl-sn-glycerol 3-phosphate) by esterifying an acyl-group to the sn-2 position of the glycerol backbone. PA is then transferred to the inner mitochondrial membrane to continue cardiolipin synthesis. Fourth, magnesium-dependent phosphatidate cytidylyltransferase catalyzes the conversion of PA into CDP-diacylglycerol. Fifth, CDP-diacylglycerol--glycerol-3-phosphate 3-phosphatidyltransferase synthesizes phosphatidylglycerophosphate (PGP). Sixth, phosphatidylglycerophosphatase and protein-tyrosine phosphatase dephosphorylates PGP to form phosphatidylglycerol (PG). Last, cardiolipin synthase catalyzes the synthesis of cardiolipin by transferring a phosphatidyl group from a second CDP-diacylglycerol to PG. It requires a divalent metal cation cofactor.

Reactions among these elements:
1. Dihydroxyacetone phosphate + NADH => Glycerol 3-phosphate + NAD; enzyme: Glycerol-3-phosphate dehydrogenase [NAD(+)], cytoplasmic (GPD1)

Proteins:
Glycerol-3-phosphate dehydrogenase [NAD(+)], cytoplasmic (GPD1, P21695); 1-Acyl-sn-glycerol-3-phosphate acyltransferase epsilon (AGPAT5, Q9NUQ2); Phosphatidate cytidylyltransferase 2 (CDS2, O95674); CDP-diacylglycerol--glycerol-3-phosphate 3-phosphatidyltransferase, mitochondrial (PGS1, Q32NB8); Phosphatidylglycerophosphatase and protein-tyrosine phosphatase 1 (PTPMT1, Q8WUK0); Cardiolipin synthase (CRLS1, Q9UJA2); Glycerol-3-phosphate acyltransferase

Genes in the diagram:
GPAM

Metabolites:
CDP-DG(i-17:0/i-21:0); Coenzyme A; Cytidine monophosphate; Cytidine triphosphate; Dihydroxyacetone phosphate; Glycerol 3-phosphate; Hydrogen Ion; NAD; NADH; PG(16:0/16:0); Phosphate; Pyrophosphate; Tetradecanoyl-CoA ; Undecanoyl-CoA; Water

References:
PMID 16678169, PMID 21173190, PMID 22409430, PMID 18238778